One subsystem of L_lactis_NZ9000 (DriesClose/Validation-PaRMMoSaHN), a genome-scale metabolic model of an organism or community that the file does not name: 3 reactions and 3 genes.

- H+ + (R)-4'-Phosphopantothenoyl-L-cysteine => CO2 + Phosphopantetheine in the cytosol. N-[(R)-4'-Phosphopantothenoyl]-L-cysteine carboxy-lyase (EC 4.1.1.36), encoded by KDHFCO_02895.
- ATP + Phosphopantetheine <=> PPi + Dephospho-CoA in the cytosol. ATP:pantetheine-4'-phosphate adenylyltransferase (EC 2.7.7.3), encoded by KDHFCO_12700.
- ATP + Dephospho-CoA => H+ + ADP + CoA in the cytosol. ATP:dephospho-CoA 3'-phosphotransferase (EC 2.7.1.24), encoded by KDHFCO_03350.

Genes: KDHFCO_03350, KDHFCO_12700, KDHFCO_02895

Subsystem: coenzyme A biosynthesis II (eukaryotic)